pair1_20-130GAP (csiro/PLUM): Glutamate metabolism
Organism: Pseudomonas aeruginosa PAO1
4 reactions and 11 genes.
The model file names no subsystems; reactions are grouped by the subsystem or pathway that their identifiers have in BiGG, VMH, KEGG or MetaCyc, so a group may be only a fragment of its pathway.

1. glutamine synthetase, EC 6.3.1.2
   ATP + L-Glutamate + Ammonium -> ADP + L-Glutamine + H+ + Phosphate  (cytosol)
   Genes: PA3356 or spuI or PA2040 or PA5522 or PA5508 or spuB or glnA

2. glutaminase, EC 1.4.1.13, 1.4.7.1, 3.5.1.2
   L-Glutamine + H2O -> L-Glutamate + Ammonium  (cytosol)
   Genes: PA1638

3. glutamate dehydrogenase (NADP), EC 1.4.1.13, 1.4.1.3, 1.4.1.4
   L-Glutamate + H2O + NADP+ <-> 2-Oxoglutarate + H+ + NADPH + Ammonium  (cytosol)
   Genes: gdhA

4. glutamate synthase (NADPH), EC 1.4.1.13
   2-Oxoglutarate + L-Glutamine + H+ + NADPH -> 2 L-Glutamate + NADP+  (cytosol)
   Genes: gltB and gltD

Genes: PA3356, spuI, PA2040, PA5522, PA5508, spuB, glnA, gdhA, PA1638, gltB, gltD